Squalene and cholesterol synthesis in Staphylococcus aureus M0077
Subsystem of AGORA2 Staphylococcus aureus M0077, a genome-scale metabolic model of Staphylococcus aureus M0077, version 2.01. It holds 5 reactions and 5 genes.

- CoA + H+ + Hydroxymethylglutaryl-CoA <=> Acetoacetyl-CoA + Acetyl-CoA + H2O in the cytosol. Hydroxymethylglutaryl CoA synthase (EC 2.3.3.10), encoded by UG1_RS06015.
- ATP + (R)-mevalonate => (R)-5-phosphonatomevalonate(3-) + ADP + H+ in the cytosol. Mevalonate Kinase (ATP) Cytosol, encoded by UG1_RS09570.
- (R)-5-phosphonatomevalonate(3-) + ATP => (R)-5-Diphosphomevalonate + ADP in the cytosol. Phosphomevalonate Kinase, Cytosol, encoded by UG1_RS09580.
- (R)-5-Diphosphomevalonate + ATP => ADP + CO2 + Isopentenyl diphosphate + phosphate in the cytosol. Diphosphomevalonate Decarboxylase, Cytosol, encoded by UG1_RS09575.
- Isopentenyl diphosphate <=> Dimethylallyl diphosphate in the cytosol. Isopentenyl-Diphosphate D-Isomerase (EC 5.3.3.2), encoded by UG1_RS05035.

Genes: UG1_RS09575, UG1_RS06015, UG1_RS05035, UG1_RS09570, UG1_RS09580